One subsystem of Model Exported from COBRA Toolbox (SergioPachonDotor/Methanosarcina-acetivorans-model), a genome-scale metabolic model of Methanosarcina acetivorans C2A: 13 reactions and 64 genes.
The model file names no subsystems; reactions are grouped by the subsystem or pathway that their identifiers have in BiGG, VMH, KEGG or MetaCyc, so a group may be only a fragment of its pathway.

reaction | equation | compartment | EC | gene rule | PMID
Methanol: coenzyme M methyltransferase | 5-Hydroxybenzimidazolylcob(I)amide + H+ + Methanol -> H2O + Co-Methyl-Co-5-hydroxybenzimidazolylcobamide | cytoplasm | 2.1.1.246, 2.1.1.90 | (mtaB or mtaB or mtaB) and (mtaC or mtaC or mtaC) and mtaA | -
Methylthiol: coenzyme M methyltransferase | 5-Hydroxybenzimidazolylcob(I)amide + Dimethyl sulfide + H+ <-> Methanethiol + Co-Methyl-Co-5-hydroxybenzimidazolylcobamide | cytoplasm | - | MA_RS04475 and MA_RS22925 and MA_RS23765 | -
Methyl-H4SPT: coenzyme M methyltransferase | 5-Hydroxybenzimidazolylcob(I)amide [cytoplasm] + H+ [cytoplasm] + N5-methyl-tetrahydrosarcinapterin [cytoplasm] + 2 Sodium [cytoplasm] <-> tetrahydrosarcinapterin [cytoplasm] + Co-Methyl-Co-5-hydroxybenzimidazolylcobamide [cytoplasm] + 2 Sodium [extracellular] | several | - | (mtrH or mtrH) and mtrG and mtrF and (mtrA or MA_RS09385) and MA_RS01450 and mtrC and mtrD and mtrE and (MA_RS00795 or MA_RS04425 or MA_RS22805) | -
carbon monoxide dehydrogenase / acetyl-CoA synthase | Acetyl-CoA + 2 ferredoxin (oxidized) 2[4Fe-4S] + H2O + tetrahydrosarcinapterin <-> CO2 + CoA + 2 ferredoxin (reduced) 2[4Fe-4S] + 2 H+ + N5-methyl-tetrahydrosarcinapterin | cytoplasm | - | (cdhA or cdhA or cooS or cooS) and (cdhC or cdhC) and (cdhD or cdhD) and (cdhB or cdhB) and (acsC or acsC) and (MA_RS05295 or MA_RS20150) and cdhA | -
coenzyme F420-dependent N(5) N(10)-methenyltetrahydrosarcinapterin reductase | coenzyme ferredoxin 420-2 (reduced) + N5,N10-methylene-5,6,7,8-tetrahydromethanopterin <-> coenzyme ferredoxin 420-2 (oxidized) + H+ + N5-methyl-tetrahydrosarcinapterin | cytoplasm | - | mer | -
coenzyme F420-dependent N(5) N(10)-methenyltetrahydrosarcinapterin dehydrogenase | coenzyme ferredoxin 420-2 (reduced) + methenyl-tetrahydrosarcinapterin <-> coenzyme ferredoxin 420-2 (oxidized) + 2 H+ + N5,N10-methylene-5,6,7,8-tetrahydromethanopterin | cytoplasm | - | MA_RS23150 | -
Methenyl-H4SPt cyclohydrolase | formyltetrahydrosarcinapterin + H+ <-> H2O + methenyl-tetrahydrosarcinapterin | cytoplasm | - | mch | -
Trimethylamine methyltransferase | 5-Hydroxybenzimidazolylcob(I)amide + H+ + trimethylamine -> dimethylamine + Co-Methyl-Co-5-hydroxybenzimidazolylcobamide | cytoplasm | 2.1.1.247, 2.1.1.250 | (MA_RS04415 or mtbA or MA_RS00795 or MA_RS04425) and (mttB or mttB) and (MA_RS02775 or MA_RS04820) and (mtaA or mtaA or mtaA or mtaA or mtaA or mtaA) | -
Dimethylamine methyltransferase | 5-Hydroxybenzimidazolylcob(I)amide + dimethylamine + H+ -> Co-Methyl-Co-5-hydroxybenzimidazolylcobamide + Methylamine | cytoplasm | 2.1.1.247, 2.1.1.249 | (MA_RS04415 or mtbA) and (mtbB or mtbB or mtbB) and (mtbC or mtbC or mtbC) | -
Monomethylamine methyltransferase | 5-Hydroxybenzimidazolylcob(I)amide + H+ + Methylamine -> Co-Methyl-Co-5-hydroxybenzimidazolylcobamide + Ammonium | cytoplasm | 2.1.1.247, 2.1.1.248 | (MA0144 or MA2972) and (MA_RS00765 or MA_RS15570) and mtbA and (MA_RS00795 or MA_RS04425 or MA_RS22805) | -
F420 Deydrogenase | coenzyme ferredoxin 420-2 (reduced) [cytoplasm] + methanophenazine (oxidized) [cytoplasm] -> coenzyme ferredoxin 420-2 (oxidized) [cytoplasm] + H+ [extracellular] + methanophenazine (reduced) [cytoplasm] | several | - | MA1494 and fpoA and fpoB and fpoC and fpoD and fpoH and fpoI and (MA1501 or MA1502) and fpoK and fpoL and fpoM and fpoN and (fpoO or MA1509) and fpoF | -
Heterodisulfide reductase | 2 H+ [cytoplasm] + heterodisulfide [cytoplasm] + methanophenazine (reduced) [cytoplasm] -> coenzyme b [cytoplasm] + coenzyme m [cytoplasm] + 2 H+ [extracellular] + methanophenazine (oxidized) [cytoplasm] | several | - | MA_RS02750 or (hdrE and hdrD) | -
Methyl-coenzyme M reductase | coenzyme b + methylcoenzyme m -> methane + heterodisulfide | cytoplasm | - | mcrA and mcrG and mcrC and mcrD and mcrB | -

Subsystem: Methanogenesis